Metabolic pathways - Alcaligenes faecalis JQ135 (part 4 of 8)
KEGG pathway afq01100
Organism: Alcaligenes faecalis JQ135 (Prokaryotes > Bacteria > Betaproteobacteria > Alcaligenes)
The steps and any description are KEGG's general ones. This genome's genes are matched to them by orthology.

## Reductive pentose phosphate cycle (Calvin cycle) (module M00165, partly present)
(6) D-Fructose 1,6-bisphosphate <=> D-Fructose 6-phosphate. D-Fructose 1,6-bisphosphate + H2O <=> D-Fructose 6-phosphate + Orthophosphate (R00762, EC 3.1.3.11). Catalysed by fructose-1,6-bisphosphatase I: AFA_12680.
(7) D-Fructose 6-phosphate + D-Glyceraldehyde 3-phosphate <=> D-Erythrose 4-phosphate + D-Xylulose 5-phosphate. Reaction R01067 (tkt), as in step 1 of module M00007.
(8) D-Erythrose 4-phosphate + Glycerone phosphate <=> Sedoheptulose 1,7-bisphosphate. Sedoheptulose 1,7-bisphosphate <=> Glycerone phosphate + D-Erythrose 4-phosphate (R01829, EC 4.1.2.13). Catalysed by fructose-bisphosphate aldolase, class II: AFA_03425.
(9) From the product of step 7: D-Erythrose 4-phosphate + D-Fructose 6-phosphate <=> Sedoheptulose 7-phosphate + D-Glyceraldehyde 3-phosphate. Reaction R08575 (tal), as in step 2 of module M00007.
(10) From the product of step 8: Sedoheptulose 1,7-bisphosphate <=> Sedoheptulose 7-phosphate. Reaction R01845. No gene is listed for this step.
(11) Sedoheptulose 7-phosphate + D-Glyceraldehyde 3-phosphate <=> D-Ribose 5-phosphate + D-Xylulose 5-phosphate. Reaction R01641 (tkt), as in step 3 of module M00007.
(12) D-Ribose 5-phosphate <=> D-Ribulose 5-phosphate. Reaction R01056 (AFA_05340), as in step 5 of module M00007.
(13) From the product of step 11: D-Xylulose 5-phosphate <=> D-Ribulose 5-phosphate. Reaction R01529 (AFA_01375), as in step 4 of module M00007.
(14) D-Ribulose 5-phosphate <=> D-Ribulose 1,5-bisphosphate. Reaction R01523. No gene is listed for this step.

## KDO2-lipid A biosynthesis, Raetz pathway, LpxL-LpxM type (module M00060, partly present)
(1) UDP-N-acetyl-alpha-D-glucosamine <=> UDP-3-O-(3-hydroxytetradecanoyl)-N-acetylglucosamine. (3R)-3-Hydroxytetradecanoyl-[acyl-carrier protein] + UDP-N-acetyl-alpha-D-glucosamine <=> Acyl-carrier protein + UDP-3-O-(3-hydroxytetradecanoyl)-N-acetylglucosamine (R04567, EC 2.3.1.129). Catalysed by UDP-N-acetylglucosamine acyltransferase: AFA_10165.
(2) UDP-3-O-(3-hydroxytetradecanoyl)-N-acetylglucosamine <=> UDP-3-O-(3-hydroxytetradecanoyl)-D-glucosamine. UDP-3-O-(3-hydroxytetradecanoyl)-N-acetylglucosamine + H2O <=> UDP-3-O-(3-hydroxytetradecanoyl)-D-glucosamine + Acetate (R04587, EC 3.5.1.108). Catalysed by UDP-3-O-[3-hydroxymyristoyl] N-acetylglucosamine deacetylase: AFA_03700.
(3) UDP-3-O-(3-hydroxytetradecanoyl)-D-glucosamine <=> UDP-2,3-bis(3-hydroxytetradecanoyl)glucosamine. UDP-3-O-(3-hydroxytetradecanoyl)-D-glucosamine + (3R)-3-Hydroxytetradecanoyl-[acyl-carrier protein] <=> UDP-2,3-bis(3-hydroxytetradecanoyl)glucosamine + Acyl-carrier protein (R04550, EC 2.3.1.191). Catalysed by UDP-3-O-[3-hydroxymyristoyl] glucosamine N-acyltransferase: AFA_10175.
(4) UDP-2,3-bis(3-hydroxytetradecanoyl)glucosamine <=> Lipid X. UDP-2,3-bis(3-hydroxytetradecanoyl)glucosamine + H2O <=> UMP + Lipid X (R04549, EC 3.6.1.54). Catalysed by UDP-2,3-diacylglucosamine hydrolase: AFA_04540.
(5) UDP-2,3-bis(3-hydroxytetradecanoyl)glucosamine + Lipid X <=> Lipid A disaccharide. UDP-2,3-bis(3-hydroxytetradecanoyl)glucosamine + Lipid X <=> UDP + Lipid A disaccharide (R04606, EC 2.4.1.182). Catalysed by lipid-A-disaccharide synthase: AFA_10160.
(6) Lipid A disaccharide <=> 2,3,2'3'-Tetrakis(3-hydroxytetradecanoyl)-D-glucosaminyl-1,6-beta-D-glucosamine 1,4'-bisphosphate. ATP + Lipid A disaccharide <=> ADP + 2,3,2'3'-Tetrakis(3-hydroxytetradecanoyl)-D-glucosaminyl-1,6-beta-D-glucosamine 1,4'-bisphosphate (R04657, EC 2.7.1.130). Catalysed by tetraacyldisaccharide 4'-kinase: AFA_07370.
(7) 2,3,2'3'-Tetrakis(3-hydroxytetradecanoyl)-D-glucosaminyl-1,6-beta-D-glucosamine 1,4'-bisphosphate <=> 3-Deoxy-D-manno-octulosonyl-lipid IV(A). 2,3,2'3'-Tetrakis(3-hydroxytetradecanoyl)-D-glucosaminyl-1,6-beta-D-glucosamine 1,4'-bisphosphate + CMP-3-deoxy-D-manno-octulosonate <=> 3-Deoxy-D-manno-octulosonyl-lipid IV(A) + CMP (R04658, EC 2.4.99.12). Catalysed by 3-deoxy-D-manno-octulosonic-acid transferase: AFA_01195.
(8) 3-Deoxy-D-manno-octulosonyl-lipid IV(A) <=> KDO2-lipid IVA. 3-Deoxy-D-manno-octulosonyl-lipid IV(A) + CMP-3-deoxy-D-manno-octulosonate <=> KDO2-lipid IVA + CMP (R05074, EC 2.4.99.13). Catalysed by 3-deoxy-D-manno-octulosonic-acid transferase: AFA_01195.
(9) KDO2-lipid IVA <=> Lauroyl-KDO2-lipid IV(A). Dodecanoyl-[acyl-carrier protein] + KDO2-lipid IVA <=> Lauroyl-KDO2-lipid IV(A) + Acyl-carrier protein (R05146, EC 2.3.1.241). Catalysed by Kdo2-lipid IVA lauroyltransferase/acyltransferase: AFA_02010.
(10) Lauroyl-KDO2-lipid IV(A) <=> KDO2-lipid A. Reaction R05075. No gene is listed for this step.

## Methionine biosynthesis, aspartate => homoserine => methionine (module M00017, partly present)
(1) L-Aspartate <=> 4-Phospho-L-aspartate. Reaction R00480 (AFA_04575), as in step 1 of module M00016.
(2) 4-Phospho-L-aspartate <=> L-Aspartate 4-semialdehyde. Reaction R02291 (asd), as in step 2 of module M00016.
(3) L-Aspartate 4-semialdehyde <=> L-Homoserine. Reaction R01773 (AFA_05255), as in step 3 of module M00018. Alternatively: Reaction R01775 (AFA_05255), as in step 3 of module M00018.
(4) L-Homoserine <=> O-Succinyl-L-homoserine. Succinyl-CoA + L-Homoserine <=> CoA + O-Succinyl-L-homoserine (R01777, EC 2.3.1.46). Catalysed by homoserine O-acetyltransferase/O-succinyltransferase: AFA_01830.
(5) O-Succinyl-L-homoserine <=> L-Cystathionine. Reaction R03260. No gene is listed for this step.
(6) From the product of step 3: L-Homoserine <=> O-Phospho-L-homoserine. Reaction R01771 (AFA_10880), as in step 4 of module M00018.
(7) O-Phospho-L-homoserine <=> L-Cystathionine. Reaction R13363. No gene is listed for this step.
(8) L-Cystathionine <=> L-Homocysteine. L-Cystathionine + H2O <=> L-Homocysteine + Ammonia + Pyruvate (R01286, EC 4.4.1.13). Catalysed by cysteine-S-conjugate beta-lyase: metC (AFA_00705), metC (AFA_07230).
(9) L-Homocysteine <=> L-Methionine. 5-Methyltetrahydrofolate + L-Homocysteine <=> Tetrahydrofolate + L-Methionine (R00946, EC 2.1.1.13). Catalysed by 5-methyltetrahydrofolate--homocysteine methyltransferase: AFA_16145. Alternatively: 5-Methyltetrahydropteroyltri-L-glutamate + L-Homocysteine <=> Tetrahydropteroyltri-L-glutamate + L-Methionine (R04405, EC 2.1.1.14). Catalysed by 5-methyltetrahydropteroyltriglutamate--homocysteine methyltransferase: AFA_07970, AFA_07985, AFA_11005.

## Reductive citrate cycle (Arnon-Buchanan cycle) (module M00173, partly present)
(1) Acetyl-CoA <=> Pyruvate. Reaction R01196 or R10866. No gene is listed for this step.
(2) Pyruvate <=> Phosphoenolpyruvate. ATP + Pyruvate + H2O <=> AMP + Phosphoenolpyruvate + Orthophosphate (R00199, EC 2.7.9.2). Catalysed by pyruvate, water dikinase: AFA_10135.
(3) Phosphoenolpyruvate <=> Oxaloacetate. Orthophosphate + Oxaloacetate <=> H2O + Phosphoenolpyruvate + CO2 (R00345, EC 4.1.1.31). Catalysed by phosphoenolpyruvate carboxylase: AFA_02075.
(4) Oxaloacetate <=> (S)-Malate. Reaction R00342 (AFA_04840), as in step 10 of module M00009.
(5) (S)-Malate <=> Fumarate. Reaction R01082 (AFA_03870, fumC), as in step 9 of module M00009.
(6) Fumarate <=> Succinate. Reaction R02164 (AFA_04860, sdhB, sdhC, sdhD), as in step 8 of module M00009.
(7) Succinate <=> Succinyl-CoA. Reaction R00405 (AFA_10990, AFA_10995), as in step 7 of module M00009.
(8) Succinyl-CoA <=> 2-Oxoglutarate. Reaction R01197. No gene is listed for this step.
(9) 2-Oxoglutarate <=> Isocitrate. Reaction R00267 (AFA_13610), as in step 3 of module M00009.
(10) Isocitrate <=> cis-Aconitate. Reaction R01900 (acnB, acnA), as in step 2 of module M00009.
(11) cis-Aconitate <=> Citrate. Reaction R01325 (acnB, acnA), as in step 2 of module M00009.
(12) Citrate <=> (3S)-Citryl-CoA. Reaction R01322. No gene is listed for this step.
(13) (3S)-Citryl-CoA <=> Oxaloacetate + Acetyl-CoA. Reaction R00354. No gene is listed for this step.

## Pimeloyl-ACP biosynthesis, BioC-BioH pathway, malonyl-ACP => pimeloyl-ACP (module M00572, partly present)
(1) Malonyl-[acyl-carrier protein] <=> Malonyl-[acp] methyl ester. S-Adenosyl-L-methionine + Malonyl-[acyl-carrier protein] <=> S-Adenosyl-L-homocysteine + Malonyl-[acp] methyl ester (R09543, EC 2.1.1.197). Catalysed by malonyl-CoA O-methyltransferase: AFA_16475.
(2) Malonyl-[acp] methyl ester <=> 3-Ketoglutaryl-[acp] methyl ester. Malonyl-[acp] methyl ester + Malonyl-[acyl-carrier protein] <=> 3-Ketoglutaryl-[acp] methyl ester + CO2 + Acyl-carrier protein (R10115, EC 2.3.1.179). Catalysed by 3-oxoacyl-[acyl-carrier-protein] synthase II: fabF.
(3) 3-Ketoglutaryl-[acp] methyl ester <=> 3-Hydroxyglutaryl-[acp] methyl ester. 3-Ketoglutaryl-[acp] methyl ester + NADPH + H+ <=> 3-Hydroxyglutaryl-[acp] methyl ester + NADP+ (R10116, EC 1.1.1.100). Catalysed by 3-oxoacyl-[acyl-carrier protein] reductase: AFA_00325, fabG, AFA_05295, AFA_06550, AFA_09120, AFA_10360, AFA_17420.
(4) 3-Hydroxyglutaryl-[acp] methyl ester <=> Enoylglutaryl-[acp] methyl ester. 3-Hydroxyglutaryl-[acp] methyl ester <=> Enoylglutaryl-[acp] methyl ester + H2O (R10117, EC 4.2.1.59). Catalysed by 3-hydroxyacyl-[acyl-carrier-protein] dehydratase: fabZ.
(5) Enoylglutaryl-[acp] methyl ester <=> Glutaryl-[acp] methyl ester. Enoylglutaryl-[acp] methyl ester + NADPH + H+ <=> Glutaryl-[acp] methyl ester + NADP+ (R10118, EC 1.3.1.10). Catalysed by enoyl-[acyl-carrier protein] reductase I: AFA_15225.
(6) Glutaryl-[acp] methyl ester <=> 3-Ketopimeloyl-[acp] methyl ester. Glutaryl-[acp] methyl ester + Malonyl-[acyl-carrier protein] <=> 3-Ketopimeloyl-[acp] methyl ester + CO2 + Acyl-carrier protein (R10119, EC 2.3.1.179). Catalysed by 3-oxoacyl-[acyl-carrier-protein] synthase II: fabF.
(7) 3-Ketopimeloyl-[acp] methyl ester <=> 3-Hydroxypimeloyl-[acp] methyl ester. 3-Ketopimeloyl-[acp] methyl ester + NADPH + H+ <=> 3-Hydroxypimeloyl-[acp] methyl ester + NADP+ (R10120, EC 1.1.1.100). Catalysed by 3-oxoacyl-[acyl-carrier protein] reductase: AFA_00325, fabG, AFA_05295, AFA_06550, AFA_09120, AFA_10360, AFA_17420.
(8) 3-Hydroxypimeloyl-[acp] methyl ester <=> Enoylpimeloyl-[acp] methyl ester. 3-Hydroxypimeloyl-[acp] methyl ester <=> Enoylpimeloyl-[acp] methyl ester + H2O (R10121, EC 4.2.1.59). Catalysed by 3-hydroxyacyl-[acyl-carrier-protein] dehydratase: fabZ.
(9) Enoylpimeloyl-[acp] methyl ester <=> Pimeloyl-[acyl-carrier protein] methyl ester. Enoylpimeloyl-[acp] methyl ester + NADPH + H+ <=> Pimeloyl-[acyl-carrier protein] methyl ester + NADP+ (R10122, EC 1.3.1.10). Catalysed by enoyl-[acyl-carrier protein] reductase I: AFA_15225.
(10) Pimeloyl-[acyl-carrier protein] methyl ester <=> Pimeloyl-[acyl-carrier protein]. Reaction R09725. No gene is listed for this step.

## Riboflavin biosynthesis, plants and bacteria, GTP => riboflavin/FMN/FAD (module M00125, partly present)
(1) GTP <=> 2,5-Diamino-6-(5-phospho-D-ribosylamino)pyrimidin-4(3H)-one. GTP + 4 H2O <=> Formate + 2,5-Diamino-6-(5-phospho-D-ribosylamino)pyrimidin-4(3H)-one + 2 Orthophosphate (R00425, EC 3.5.4.25). Catalysed by GTP cyclohydrolase II: ribA (AFA_12500); 3,4-dihydroxy 2-butanone 4-phosphate synthase / GTP cyclohydrolase II: ribB (AFA_14885).
(2) 2,5-Diamino-6-(5-phospho-D-ribosylamino)pyrimidin-4(3H)-one <=> 5-Amino-6-(5'-phosphoribosylamino)uracil. 2,5-Diamino-6-(5-phospho-D-ribosylamino)pyrimidin-4(3H)-one + H2O <=> 5-Amino-6-(5'-phosphoribosylamino)uracil + Ammonia (R03459, EC 3.5.4.26). Catalysed by diaminohydroxyphosphoribosylaminopyrimidine deaminase / 5-amino-6-(5-phosphoribosylamino)uracil reductase: ribD (AFA_15480).
(3) 5-Amino-6-(5'-phosphoribosylamino)uracil <=> 5-Amino-6-(5'-phospho-D-ribitylamino)uracil. 5-Amino-6-(5'-phospho-D-ribitylamino)uracil + NADP+ <=> 5-Amino-6-(5'-phosphoribosylamino)uracil + NADPH + H+ (R03458, EC 1.1.1.193). Catalysed by diaminohydroxyphosphoribosylaminopyrimidine deaminase / 5-amino-6-(5-phosphoribosylamino)uracil reductase: ribD.
(4) 5-Amino-6-(5'-phospho-D-ribitylamino)uracil <=> 5-Amino-6-(1-D-ribitylamino)uracil. Reaction R07280. No gene is listed for this step.
(5) New starting compound: D-Ribulose 5-phosphate <=> L-3,4-Dihydroxybutan-2-one 4-phosphate. D-Ribulose 5-phosphate <=> L-3,4-Dihydroxybutan-2-one 4-phosphate + Formate (R07281, EC 4.1.99.12). Catalysed by 3,4-dihydroxy 2-butanone 4-phosphate synthase / GTP cyclohydrolase II: ribB.
(6) 5-Amino-6-(1-D-ribitylamino)uracil + L-3,4-Dihydroxybutan-2-one 4-phosphate <=> 6,7-Dimethyl-8-(D-ribityl)lumazine. 5-Amino-6-(1-D-ribitylamino)uracil + L-3,4-Dihydroxybutan-2-one 4-phosphate <=> 6,7-Dimethyl-8-(D-ribityl)lumazine + 2 H2O + Orthophosphate (R04457, EC 2.5.1.78). Catalysed by 6,7-dimethyl-8-ribityllumazine synthase: AFA_14880, AFA_16480.
(7) 6,7-Dimethyl-8-(D-ribityl)lumazine <=> Riboflavin. 2 6,7-Dimethyl-8-(D-ribityl)lumazine <=> Riboflavin + 5-Amino-6-(1-D-ribitylamino)uracil (R00066, EC 2.5.1.9). Catalysed by riboflavin synthase: AFA_09135.
(8) Riboflavin <=> FMN. ATP + Riboflavin <=> ADP + FMN (R00549, EC 2.7.1.26). Catalysed by riboflavin kinase / FMN adenylyltransferase: ribF (AFA_07520).
(9) FMN <=> FAD. ATP + FMN <=> Diphosphate + FAD (R00161, EC 2.7.7.2). Catalysed by riboflavin kinase / FMN adenylyltransferase: ribF.

## C5 isoprenoid biosynthesis, non-mevalonate pathway (module M00096, partly present)
(1) D-Glyceraldehyde 3-phosphate + Pyruvate <=> 1-Deoxy-D-xylulose 5-phosphate. Pyruvate + D-Glyceraldehyde 3-phosphate <=> 1-Deoxy-D-xylulose 5-phosphate + CO2 (R05636, EC 2.2.1.7). Catalysed by 1-deoxy-D-xylulose-5-phosphate synthase: AFA_05190.
(2) 1-Deoxy-D-xylulose 5-phosphate <=> 2-C-Methyl-D-erythritol 4-phosphate. 2-C-Methyl-D-erythritol 4-phosphate + NADP+ <=> 1-Deoxy-D-xylulose 5-phosphate + NADPH + H+ (R05688, EC 1.1.1.267). Catalysed by 1-deoxy-D-xylulose-5-phosphate reductoisomerase: AFA_10195.
(3) 2-C-Methyl-D-erythritol 4-phosphate <=> 4-(Cytidine 5'-diphospho)-2-C-methyl-D-erythritol. 2-C-Methyl-D-erythritol 4-phosphate + CTP <=> 4-(Cytidine 5'-diphospho)-2-C-methyl-D-erythritol + Diphosphate (R05633, EC 2.7.7.60). Catalysed by 2-C-methyl-D-erythritol 4-phosphate cytidylyltransferase: AFA_13335.
(4) 4-(Cytidine 5'-diphospho)-2-C-methyl-D-erythritol <=> 2-Phospho-4-(cytidine 5'-diphospho)-2-C-methyl-D-erythritol. 4-(Cytidine 5'-diphospho)-2-C-methyl-D-erythritol + ATP <=> 2-Phospho-4-(cytidine 5'-diphospho)-2-C-methyl-D-erythritol + ADP (R05634, EC 2.7.1.148). Catalysed by 4-diphosphocytidyl-2-C-methyl-D-erythritol kinase: AFA_02800.
(5) 2-Phospho-4-(cytidine 5'-diphospho)-2-C-methyl-D-erythritol <=> 2-C-Methyl-D-erythritol 2,4-cyclodiphosphate. 2-Phospho-4-(cytidine 5'-diphospho)-2-C-methyl-D-erythritol <=> 2-C-Methyl-D-erythritol 2,4-cyclodiphosphate + CMP (R05637, EC 4.6.1.12). Catalysed by 2-C-methyl-D-erythritol 2,4-cyclodiphosphate synthase: AFA_13330.
(6) 2-C-Methyl-D-erythritol 2,4-cyclodiphosphate <=> 1-Hydroxy-2-methyl-2-butenyl 4-diphosphate. 2-C-Methyl-D-erythritol 2,4-cyclodiphosphate + 2 Reduced ferredoxin <=> 1-Hydroxy-2-methyl-2-butenyl 4-diphosphate + H2O + 2 Oxidized ferredoxin (R08689, EC 1.17.7.1). Catalysed by (E)-4-hydroxy-3-methylbut-2-enyl-diphosphate synthase: AFA_11585. Alternatively: 1-Hydroxy-2-methyl-2-butenyl 4-diphosphate + H2O + Oxidized flavodoxin <=> 2-C-Methyl-D-erythritol 2,4-cyclodiphosphate + Reduced flavodoxin (R10859, EC 1.17.7.3). Catalysed by (E)-4-hydroxy-3-methylbut-2-enyl-diphosphate synthase: AFA_11585.
(7) 1-Hydroxy-2-methyl-2-butenyl 4-diphosphate <=> Isopentenyl diphosphate. 1-Hydroxy-2-methyl-2-butenyl 4-diphosphate + 2 Reduced ferredoxin + 2 H+ <=> Isopentenyl diphosphate + 2 Oxidized ferredoxin + H2O (R05884, EC 1.17.7.4). Catalysed by 4-hydroxy-3-methylbut-2-en-1-yl diphosphate reductase: AFA_12780.
(8) Isopentenyl diphosphate <=> Dimethylallyl diphosphate. Reaction R01123. No gene is listed for this step.

## Pentose phosphate pathway (Pentose phosphate cycle) (module M00004, partly present)
(1) beta-D-Glucose 6-phosphate <=> D-Glucono-1,5-lactone 6-phosphate. Reaction R02736 or R10907. No gene is listed for this step.
(2) D-Glucono-1,5-lactone 6-phosphate <=> 6-Phospho-D-gluconate. Reaction R02035. No gene is listed for this step.
(3) 6-Phospho-D-gluconate <=> D-Ribulose 5-phosphate. Reaction R01528 or R10221. No gene is listed for this step.
(4) D-Ribulose 5-phosphate <=> D-Xylulose 5-phosphate. Reaction R01529 (AFA_01375), as in step 4 of module M00007.
(5) From the product of step 3: D-Ribulose 5-phosphate <=> D-Ribose 5-phosphate. Reaction R01056 (AFA_05340), as in step 5 of module M00007.
(6) D-Ribose 5-phosphate + D-Xylulose 5-phosphate <=> Sedoheptulose 7-phosphate + D-Glyceraldehyde 3-phosphate. Reaction R01641 (tkt), as in step 3 of module M00007.
(7) Sedoheptulose 7-phosphate + D-Glyceraldehyde 3-phosphate <=> D-Erythrose 4-phosphate + D-Fructose 6-phosphate. Reaction R08575 (tal), as in step 2 of module M00007.
(8) D-Erythrose 4-phosphate + D-Xylulose 5-phosphate <=> D-Fructose 6-phosphate + D-Glyceraldehyde 3-phosphate. Reaction R01067 (tkt), as in step 1 of module M00007.
(9) D-Fructose 6-phosphate <=> alpha-D-Glucose 6-phosphate. alpha-D-Glucose 6-phosphate <=> D-Fructose 6-phosphate (R13199, EC 5.3.1.9). Catalysed by glucose-6-phosphate isomerase: AFA_16950.
(10) alpha-D-Glucose 6-phosphate <=> beta-D-Glucose 6-phosphate (R02739, EC 5.3.1.9). Catalysed by glucose-6-phosphate isomerase: AFA_16950.

## Phenylacetate degradation, phenylaxetate => acetyl-CoA/succinyl-CoA (module M00878, partly present)
(1) Phenylacetic acid <=> Phenylacetyl-CoA. ATP + Phenylacetic acid + CoA <=> AMP + Diphosphate + Phenylacetyl-CoA (R02539, EC 6.2.1.30). Catalysed by phenylacetate-CoA ligase: paaF (AFA_11830).
(2) Phenylacetyl-CoA <=> 2-(1,2-Epoxy-1,2-dihydrophenyl)acetyl-CoA. Phenylacetyl-CoA + Oxygen + NADPH + H+ <=> 2-(1,2-Epoxy-1,2-dihydrophenyl)acetyl-CoA + H2O + NADP+ (R09838, EC 1.14.13.149). Catalysed by ring-1,2-phenylacetyl-CoA epoxidase subunit PaaA: AFA_11870; ring-1,2-phenylacetyl-CoA epoxidase subunit PaaB: AFA_11865; ring-1,2-phenylacetyl-CoA epoxidase subunit PaaC: paaI (AFA_11860); ring-1,2-phenylacetyl-CoA epoxidase subunit PaaD: paaJ (AFA_11855); ring-1,2-phenylacetyl-CoA epoxidase subunit PaaE: AFA_11850.
(3) 2-(1,2-Epoxy-1,2-dihydrophenyl)acetyl-CoA <=> 2-Oxepin-2(3H)-ylideneacetyl-CoA (R09837, EC 5.3.3.18). Catalysed by 2-(1,2-epoxy-1,2-dihydrophenyl)acetyl-CoA isomerase: AFA_11840.
(4) 2-Oxepin-2(3H)-ylideneacetyl-CoA <=> 3-Oxo-5,6-dehydrosuberyl-CoA semialdehyde. Reaction R09836. No gene is listed for this step.
(5) 3-Oxo-5,6-dehydrosuberyl-CoA semialdehyde <=> 3-Oxo-5,6-dehydrosuberyl-CoA. Reaction R09820. No gene is listed for this step.
(6) 3-Oxo-5,6-dehydrosuberyl-CoA <=> 5-Carboxy-2-pentenoyl-CoA. 3-Oxo-5,6-dehydrosuberyl-CoA + CoA <=> 5-Carboxy-2-pentenoyl-CoA + Acetyl-CoA (R09839, EC 2.3.1.223). Catalysed by 2-(1,2-epoxy-1,2-dihydrophenyl)acetyl-CoA isomerase: AFA_11840.
(7) 5-Carboxy-2-pentenoyl-CoA <=> (3S)-3-Hydroxyadipyl-CoA. 5-Carboxy-2-pentenoyl-CoA + H2O <=> (3S)-3-Hydroxyadipyl-CoA (R06942, EC 4.2.1.17). Catalysed by enoyl-CoA hydratase: AFA_16650; 3-hydroxyacyl-CoA dehydrogenase / enoyl-CoA hydratase / 3-hydroxybutyryl-CoA epimerase: AFA_18165.
(8) (3S)-3-Hydroxyadipyl-CoA <=> 3-Oxoadipyl-CoA. (3S)-3-Hydroxyadipyl-CoA + NAD+ <=> 3-Oxoadipyl-CoA + NADH + H+ (R06941, EC 1.1.1.157, 1.1.1.35). Catalysed by 3-hydroxybutyryl-CoA dehydrogenase: AFA_01510, AFA_01790; 3-hydroxyacyl-CoA dehydrogenase / enoyl-CoA hydratase / 3-hydroxybutyryl-CoA epimerase: AFA_18165.
(9) 3-Oxoadipyl-CoA <=> Succinyl-CoA. Succinyl-CoA + Acetyl-CoA <=> CoA + 3-Oxoadipyl-CoA (R00829, EC 2.3.1.16). Catalysed by acetyl-CoA acyltransferase: AFA_17080.

## Methylcitrate cycle (module M00982, partly present)
(1) Oxaloacetate + Propanoyl-CoA <=> 2-Methylcitrate. 2-Methylcitrate + CoA <=> Propanoyl-CoA + Oxaloacetate + H2O (R00931, EC 2.3.3.5). Catalysed by 2-methylcitrate synthase: AFA_04815.
(2) 2-Methylcitrate <=> 2-Methyl-trans-aconitate. Reaction R11263. No gene is listed for this step.
(3) 2-Methyl-trans-aconitate <=> (Z)-But-2-ene-1,2,3-tricarboxylate (R11264, EC 5.3.3.-). Catalysed by 2-methylaconitate isomerase: AFA_06520.
(4) (Z)-But-2-ene-1,2,3-tricarboxylate <=> (2S,3R)-3-Hydroxybutane-1,2,3-tricarboxylate. (2S,3R)-3-Hydroxybutane-1,2,3-tricarboxylate <=> (Z)-But-2-ene-1,2,3-tricarboxylate + H2O (R04425, EC 4.2.1.99). Catalysed by aconitate hydratase 2 / 2-methylisocitrate dehydratase: acnB; aconitate hydratase A / 2-methylisocitrate dehydratase: acnA.
(5) (2S,3R)-3-Hydroxybutane-1,2,3-tricarboxylate <=> Succinate. (2S,3R)-3-Hydroxybutane-1,2,3-tricarboxylate <=> Pyruvate + Succinate (R00409, EC 4.1.3.30). Catalysed by isocitrate/methylisocitrate lyase: AFA_11795; methylisocitrate lyase: AFA_04820.
(6) Succinate <=> Fumarate. Reaction R02164 (AFA_04860, sdhB, sdhC, sdhD), as in step 8 of module M00009.
(7) Fumarate <=> (S)-Malate. Reaction R01082 (AFA_03870, fumC), as in step 9 of module M00009.
(8) (S)-Malate <=> Oxaloacetate. Reaction R00342 (AFA_04840), as in step 10 of module M00009.

## Formaldehyde assimilation, serine pathway (module M00346, partly present)
(1) Glycine <=> L-Serine. 5,10-Methylenetetrahydrofolate + Glycine + H2O <=> Tetrahydrofolate + L-Serine (R00945, EC 2.1.2.1). Catalysed by glycine hydroxymethyltransferase: glyA (AFA_14070), AFA_14085, glyA (AFA_15490).
(2) L-Serine <=> Hydroxypyruvate. Reaction R00588. No gene is listed for this step.
(3) Hydroxypyruvate <=> D-Glycerate. D-Glycerate + NAD+ <=> Hydroxypyruvate + NADH + H+ (R01388, EC 1.1.1.29, 1.1.1.81). Catalysed by glycerate dehydrogenase: AFA_09440; glyoxylate/hydroxypyruvate reductase: AFA_12700.
(4) D-Glycerate <=> 2-Phospho-D-glycerate. D-Glycerate + ATP <=> 2-Phospho-D-glycerate + ADP (R08572, EC 2.7.1.165). Catalysed by glycerate 2-kinase: AFA_02650.
(5) 2-Phospho-D-glycerate <=> Phosphoenolpyruvate. Reaction R00658 (AFA_12895), as in step 5 of module M00002.
(6) Phosphoenolpyruvate <=> Oxaloacetate. Reaction R00345 (AFA_02075), as in step 3 of module M00173.
(7) Oxaloacetate <=> (S)-Malate. Reaction R00342 (AFA_04840), as in step 10 of module M00009.
(8) (S)-Malate <=> L-Malyl-CoA. Reaction R01256. No gene is listed for this step.
(9) L-Malyl-CoA <=> Glyoxylate. Reaction R00473. No gene is listed for this step.
(10) Glyoxylate <=> Glycine. Reaction R00588. No gene is listed for this step.

## De novo pyrimidine biosynthesis, glutamine (+ PRPP) => UMP (module M00051, partly present)
(1) L-Glutamine <=> Carbamoyl phosphate. 2 ATP + L-Glutamine + HCO3- + H2O <=> 2 ADP + Orthophosphate + L-Glutamate + Carbamoyl phosphate (R00575, EC 6.3.5.5). Catalysed by carbamoyl-phosphate synthase large subunit: carB (AFA_04135); carbamoyl-phosphate synthase small subunit: AFA_04130.
(2) Carbamoyl phosphate <=> N-Carbamoyl-L-aspartate. Carbamoyl phosphate + L-Aspartate <=> Orthophosphate + N-Carbamoyl-L-aspartate (R01397, EC 2.1.3.2). Catalysed by aspartate carbamoyltransferase catalytic subunit: AFA_11075.
(3) N-Carbamoyl-L-aspartate <=> (S)-Dihydroorotate. (S)-Dihydroorotate + H2O <=> N-Carbamoyl-L-aspartate (R01993, EC 3.5.2.3). Catalysed by dihydroorotase: AFA_08030, AFA_14475.
(4) (S)-Dihydroorotate <=> Orotate. (S)-Dihydroorotate + Quinone <=> Orotate + Hydroquinone (R01868, EC 1.3.5.2). Catalysed by dihydroorotate dehydrogenase: AFA_14355.
(5) Orotate + 5-Phospho-alpha-D-ribose 1-diphosphate <=> Orotidine 5'-phosphate. Orotidine 5'-phosphate + Diphosphate <=> Orotate + 5-Phospho-alpha-D-ribose 1-diphosphate (R01870, EC 2.4.2.10). Catalysed by orotate phosphoribosyltransferase: AFA_15905.
(6) Orotidine 5'-phosphate <=> UMP. Orotidine 5'-phosphate <=> UMP + CO2 (R00965, EC 4.1.1.23). Catalysed by orotidine-5'-phosphate decarboxylase: pyrF (AFA_14840).

## Leucine degradation, leucine => acetoacetate + acetyl-CoA (module M00036, partly present)
(1) L-Leucine <=> 4-Methyl-2-oxopentanoate. L-Leucine + 2-Oxoglutarate <=> 4-Methyl-2-oxopentanoate + L-Glutamate (R01090, EC 2.6.1.42). Catalysed by branched-chain amino acid aminotransferase: AFA_01595.
(2) 4-Methyl-2-oxopentanoate + Enzyme N6-(lipoyl)lysine => [Dihydrolipoyllysine-residue (2-methylpropanoyl)transferase] S-(3-methylbutanoyl)dihydrolipoyllysine. Reaction R07601 then R07602. No gene is listed for this step.
(3) [Dihydrolipoyllysine-residue (2-methylpropanoyl)transferase] S-(3-methylbutanoyl)dihydrolipoyllysine <=> 3-Methylbutanoyl-CoA + Enzyme N6-(dihydrolipoyl)lysine. Reaction R04097. No gene is listed for this step.
(4) Enzyme N6-(dihydrolipoyl)lysine <=> Enzyme N6-(lipoyl)lysine. Reaction R07618 (lpdA, AFA_10330), as in step 6 of module M00009.
(5) From the product of step 3: 3-Methylbutanoyl-CoA <=> 3-Methylcrotonyl-CoA. 3-Methylbutanoyl-CoA + FAD <=> 3-Methylcrotonyl-CoA + FADH2 (R04095, EC 1.3.8.4, 1.3.8.7). Catalysed by acyl-CoA dehydrogenase: AFA_02125, AFA_08190; isovaleryl-CoA dehydrogenase: AFA_00690.
(6) 3-Methylcrotonyl-CoA <=> 3-Methylglutaconyl-CoA. ATP + 3-Methylcrotonyl-CoA + HCO3- <=> ADP + Orthophosphate + 3-Methylglutaconyl-CoA (R04138, EC 6.4.1.4). Catalysed by 3-methylcrotonyl-CoA carboxylase alpha subunit: AFA_00670; 3-methylcrotonyl-CoA carboxylase beta subunit: AFA_00675.
(7) 3-Methylglutaconyl-CoA <=> (S)-3-Hydroxy-3-methylglutaryl-CoA. (S)-3-Hydroxy-3-methylglutaryl-CoA <=> 3-Methylglutaconyl-CoA + H2O (R02085, EC 4.2.1.18). Catalysed by methylglutaconyl-CoA hydratase: AFA_15305.
(8) (S)-3-Hydroxy-3-methylglutaryl-CoA <=> Acetoacetate. (S)-3-Hydroxy-3-methylglutaryl-CoA <=> Acetyl-CoA + Acetoacetate (R01360, EC 4.1.3.4). Catalysed by hydroxymethylglutaryl-CoA lyase: AFA_00780, AFA_01130.

## Pyridoxal phosphate biosynthesis, erythrose-4P => pyridoxal-P (module M00124, partly present)
(1) D-Erythrose 4-phosphate <=> 4-Phospho-D-erythronate. D-Erythrose 4-phosphate + NAD+ + H2O <=> 4-Phospho-D-erythronate + NADH + H+ (R01825, EC 1.2.1.72). Catalysed by D-erythrose 4-phosphate dehydrogenase: gapA (AFA_09450).
(2) 4-Phospho-D-erythronate <=> 2-Oxo-3-hydroxy-4-phosphobutanoate. Reaction R04210. No gene is listed for this step.
(3) 2-Oxo-3-hydroxy-4-phosphobutanoate <=> O-Phospho-4-hydroxy-L-threonine. O-Phospho-4-hydroxy-L-threonine + 2-Oxoglutarate <=> 2-Oxo-3-hydroxy-4-phosphobutanoate + L-Glutamate (R05085, EC 2.6.1.52). Catalysed by phosphoserine aminotransferase: AFA_12000, AFA_14075.
(4) O-Phospho-4-hydroxy-L-threonine <=> 2-Amino-3-oxo-4-phosphonooxybutyrate. O-Phospho-4-hydroxy-L-threonine + NAD+ <=> 2-Amino-3-oxo-4-phosphonooxybutyrate + NADH + H+ (R05681, EC 1.1.1.262). Catalysed by 4-hydroxythreonine-4-phosphate dehydrogenase: pdxA (AFA_05230).
(5) 2-Amino-3-oxo-4-phosphonooxybutyrate <=> 3-Amino-2-oxopropyl phosphate. 2-Amino-3-oxo-4-phosphonooxybutyrate <=> 3-Amino-2-oxopropyl phosphate + CO2 (R07406, EC 1.1.1.262). Catalysed by 4-hydroxythreonine-4-phosphate dehydrogenase: pdxA.
(6) 3-Amino-2-oxopropyl phosphate <=> Pyridoxine phosphate. 3-Amino-2-oxopropyl phosphate + 1-Deoxy-D-xylulose 5-phosphate <=> Pyridoxine phosphate + Orthophosphate + 2 H2O (R05838, EC 2.6.99.2). Catalysed by pyridoxine 5-phosphate synthase: AFA_10405.
(7) Pyridoxine phosphate <=> Pyridoxal phosphate. Pyridoxine phosphate + Oxygen <=> Hydrogen peroxide + Pyridoxal phosphate (R00278, EC 1.4.3.5). Catalysed by pyridoxamine 5'-phosphate oxidase: pdxH (AFA_03495).

## PreQ1 biosynthesis, GTP => 7-Aminomethyl-7-deazaguanine (module M00988, partly present)
(1) GTP <=> Formamidopyrimidine nucleoside triphosphate. Reaction R00428 (AFA_05195, AFA_08015), as in step 1 of module M00126.
(2) Formamidopyrimidine nucleoside triphosphate <=> 2,5-Diaminopyrimidine nucleoside triphosphate. Reaction R05046 (AFA_05195, AFA_08015), as in step 2 of module M00126.
(3) 2,5-Diaminopyrimidine nucleoside triphosphate <=> 2,5-Diamino-6-(5'-triphosphoryl-3',4'-trihydroxy-2'-oxopentyl)-amino-4-oxopyrimidine. Reaction R05048 (AFA_05195, AFA_08015), as in step 3 of module M00126.
(4) 2,5-Diamino-6-(5'-triphosphoryl-3',4'-trihydroxy-2'-oxopentyl)-amino-4-oxopyrimidine <=> 7,8-Dihydroneopterin 3'-triphosphate. Reaction R04639 (AFA_05195, AFA_08015), as in step 4 of module M00126.
(5) 7,8-Dihydroneopterin 3'-triphosphate <=> 6-Carboxy-5,6,7,8-tetrahydropterin. Reaction R09959. No gene is listed for this step.
(6) 6-Carboxy-5,6,7,8-tetrahydropterin <=> 7-Carboxy-7-carbaguanine. Reaction R10002. No gene is listed for this step.
(7) 7-Carboxy-7-carbaguanine <=> 7-Cyano-7-carbaguanine. 2 ATP + Ammonia + 7-Carboxy-7-carbaguanine <=> 2 AMP + 2 Diphosphate + 7-Cyano-7-carbaguanine (R09978, EC 6.3.4.20). Catalysed by 7-cyano-7-deazaguanine synthase: queC (AFA_14065).
(8) 7-Cyano-7-carbaguanine <=> 7-Aminomethyl-7-carbaguanine. 7-Aminomethyl-7-carbaguanine + 2 NADP+ <=> 7-Cyano-7-carbaguanine + 2 NADPH + 2 H+ (R07605, EC 1.7.1.13). Catalysed by 7-cyano-7-deazaguanine reductase: AFA_11800.

## Thiamine biosynthesis, prokaryotes, AIR (+ DXP/tyrosine) => TMP/TPP (module M00127, partly present)
(1) Sulfur-carrier protein <=> Adenylyl-[sulfur-carrier protein]. Reaction R07459. No gene is listed for this step.
(2) Adenylyl-[sulfur-carrier protein] <=> Thiocarboxy-[sulfur-carrier protein]. Reaction R07461. No gene is listed for this step.
(3) New starting compound: L-Tyrosine <=> Iminoglycine. Reaction R10246. No gene is listed for this step.
(4) 1-Deoxy-D-xylulose 5-phosphate + Iminoglycine + Thiocarboxy-[sulfur-carrier protein] <=> 2-[(2R,5Z)-2-Carboxy-4-methylthiazol-5(2H)-ylidene]ethyl phosphate. 1-Deoxy-D-xylulose 5-phosphate + Iminoglycine + Thiocarboxy-[sulfur-carrier protein] <=> 2-[(2R,5Z)-2-Carboxy-4-methylthiazol-5(2H)-ylidene]ethyl phosphate + Sulfur-carrier protein + 2 H2O (R10247, EC 2.8.1.10). Catalysed by thiazole synthase: AFA_10700, AFA_16180.
(5) 2-[(2R,5Z)-2-Carboxy-4-methylthiazol-5(2H)-ylidene]ethyl phosphate <=> 2-(2-Carboxy-4-methylthiazol-5-yl)ethyl phosphate. Reaction R09977. No gene is listed for this step.
(6) New starting compound: Aminoimidazole ribotide <=> 4-Amino-2-methyl-5-(phosphooxymethyl)pyrimidine. Aminoimidazole ribotide + S-Adenosyl-L-methionine <=> 4-Amino-2-methyl-5-(phosphooxymethyl)pyrimidine + 5'-Deoxyadenosine + L-Methionine + Formate + CO (R03472, EC 4.1.99.17). Catalysed by phosphomethylpyrimidine synthase: AFA_15815.
(7) 4-Amino-2-methyl-5-(phosphooxymethyl)pyrimidine <=> 4-Amino-5-hydroxymethyl-2-methylpyrimidine diphosphate. ATP + 4-Amino-2-methyl-5-(phosphooxymethyl)pyrimidine <=> ADP + 4-Amino-5-hydroxymethyl-2-methylpyrimidine diphosphate (R04509, EC 2.7.4.7). Catalysed by hydroxymethylpyrimidine/phosphomethylpyrimidine kinase: thiD (AFA_08045), AFA_15735, thiD (AFA_16185).
